Pyruvate metabolism in Frischella perrara
Subsystem of KBase model GCF_000807275.1, a genome-scale metabolic model of Frischella perrara. It holds 6 reactions and 9 genes.
The model file names no subsystems; reactions are grouped by the subsystem or pathway that their identifiers have in BiGG, VMH, KEGG or MetaCyc, so a group may be only a fragment of its pathway.

1. (S)-Lactate:ferricytochrome-c 2-oxidoreductase, EC 1.1.2.3
   2 Cytochrome c3+ + L-Lactate ⇌ Pyruvate + 2 H+ + 2 Cytochrome c2+  (cytosol)
   Genes: FPB0191_RS04160

2. (R)-Lactate:ferricytochrome-c 2-oxidoreductase, EC 1.1.2.4
   2 Cytochrome c3+ + D-Lactate ⇌ Pyruvate + 2 H+ + 2 Cytochrome c2+  (cytosol)
   Genes: FPB0191_RS03575

3. (R)-Lactate:NAD+ oxidoreductase, EC 1.1.1.28
   NAD + D-Lactate ⇌ NADH + Pyruvate + H+  (cytosol)
   Genes: FPB0191_RS03575

4. Acetyl-CoA:formate C-acetyltransferase, EC 2.3.1.54
   Acetyl-CoA + Formate ⇌ CoA + Pyruvate  (cytosol)
   Genes: (FPB0191_RS00365 and FPB0191_RS07105 and FPB0191_RS01730) or (FPB0191_RS07110 and FPB0191_RS01640)

5. (R)-S-Lactoylglutathione hydrolase, EC 3.1.2.6
   H2O + (R)-S-Lactoylglutathione → GSH + H+ + D-Lactate  (cytosol)
   Genes: FPB0191_RS03935

6. (R)-S-Lactoylglutathione methylglyoxal-lyase (isomerizing), EC 4.4.1.5
   (R)-S-Lactoylglutathione ⇌ GSH + 2-Oxopropanal  (cytosol)
   Genes: FPB0191_RS02060